filtered-Reactions.tbl (DriesClose/Validation-PaRMMoSaHN): D-fructuronate degradation
Organism: an organism or community that the file does not name
7 reactions and 4 genes.

reaction | equation | compartment | EC | gene rule | PMID
rxn01775_c0: D-Mannonate:NAD+ 5-oxidoreductase | NAD + D-Mannonate <-> H+ + NADH + D-Fructuronate | cytosol | 1.1.1.57 | MAHDIM_09210 | -
rxn03885_c0: D-mannonate hydro-lyase | D-Mannonate -> H2O + 2-keto-3-deoxygluconate | cytosol | 4.2.1.8 | MAHDIM_09205 | -
rxn01123_c0: ATP:2-dehydro-3-deoxy-D-gluconate 6-phosphotransferase | ATP + 2-keto-3-deoxygluconate -> H+ + ADP + 2-Keto-3-deoxy-6-phosphogluconate | cytosol | 2.7.1.178, 2.7.1.45 | MAHDIM_09185 | -
rxn03884_c0: 2-dehydro-3-deoxy-D-gluconate-6-phosphate D-glyceraldehyde-3-phosphate-lyase | 2-Keto-3-deoxy-6-phosphogluconate <-> Pyruvate + Glyceraldehyde3-phosphate | cytosol | 4.1.2.55, 4.1.2.14 | - | -
rxn00783_c0: 2-dehydro-3-deoxy-D-galactonate-6-phosphate D-glyceraldehyde-3-phosphate-lyase (pyruvate-forming) | 2-Dehydro-3-deoxy-D-galactonate 6-phosphate <-> Pyruvate + Glyceraldehyde3-phosphate | cytosol | 4.1.2.55, 4.1.2.14 | - | -
rxn15044_c0: D-4-Hydroxy-2-oxoglutarate glyoxylate-lyase | (2R)-2-hydroxy-4-oxopentanedioate <-> Pyruvate + Glyoxalate | cytosol | 4.1.2.55, 4.1.2.14 | MAHDIM_03765 | -
rxn15220_c0: ATP:2-dehydro-3-deoxy-D-gluconate 6-phosphotransferase | ATP + 2-keto-3-deoxygluconate -> H+ + ADP + 2-Dehydro-3-deoxy-D-galactonate 6-phosphate | cytosol | 2.7.1.178, 2.7.1.45 | MAHDIM_09185 | -